One subsystem of AGORA 1.03 Eubacterium desmolans ATCC 43058, a genome-scale metabolic model of Eubacterium desmolans ATCC 43058: 12 reactions and 8 genes.

- Glyceraldehyde 3-phosphate + H+ + pyruvate => CO2 + 1-deoxy-D-xylulose 5-phosphate in the cytosol. 1-deoxy-D-xylulose 5-phosphate synthase (EC 2.2.1.7), encoded by g.241166.CDS.170.
- 1-deoxy-D-xylulose 5-phosphate + H+ + NADPH <=> 2-C-methyl-D-erythritol 4-phosphate + NADP+ in the cytosol. 1-deoxy-D-xylulose reductoisomerase, reversible, encoded by g.241166.CDS.1904.
- 2-C-methyl-D-erythritol 4-phosphate + CTP + H+ => 4-(cytidine 5-diphospho)-2-C-methyl-D-erythritol + Diphosphate in the cytosol. 2-C-methyl-D-erythritol 4-phosphate cytidylyltransferase (EC 2.7.7.60), encoded by g.241166.CDS.1429.
- 4-(cytidine 5-diphospho)-2-C-methyl-D-erythritol + ATP => 2-phospho-4-(cytidine 5-diphospho)-2-C-methyl-D-erythritol + ADP + H+ in the cytosol. 4-(cytidine 5-diphospho)-2-C-methyl-D-erythritol kinase (EC 2.7.1.148), encoded by g.241166.CDS.1093.
- 2-phospho-4-(cytidine 5-diphospho)-2-C-methyl-D-erythritol => 2-C-methyl-D-erythritol 2,4-cyclodiphosphate + CMP in the cytosol. 2-C-methyl-D-erythritol 2,4-cyclodiphosphate synthase (EC 4.6.1.12), encoded by g.241166.CDS.1302.
- 2-C-methyl-D-erythritol 2,4-cyclodiphosphate + NADH => 1-hydroxy-2-methyl-2-(E)-butenyl 4-diphosphate + H2O + NAD+ in the cytosol. 2C-methyl-D-erythritol 2,4 cyclodiphosphate dehydratase, encoded by g.241166.CDS.1689.
- 1-hydroxy-2-methyl-2-(E)-butenyl 4-diphosphate + H+ + NADH => Dimethylallyl diphosphate + H2O + NAD+ in the cytosol. 1-hydroxy-2-methyl-2-(E)-butenyl 4-diphosphate reductase (dmpp) (EC 1.17.1.2), no gene assigned.
- 1-hydroxy-2-methyl-2-(E)-butenyl 4-diphosphate + H+ + NADH => H2O + Isopentenyl diphosphate + NAD+ in the cytosol. 1-hydroxy-2-methyl-2-(E)-butenyl 4-diphosphate reductase (ipdp) (EC 1.17.1.2), encoded by unknown gene.
- 2-trans,6-trans,10-trans-geranylgeranyl diphosphate(3-) + Isopentenyl diphosphate => all-trans-Pentaprenyl diphosphate + Diphosphate in the cytosol. geranylgeranyltranstransferase (EC 2.5.1.81), encoded by g.241166.CDS.522 or g.241166.CDS.2159.
- Isopentenyl diphosphate + all-trans-Pentaprenyl diphosphate => all-trans-Hexaprenyl diphosphate + Diphosphate in the cytosol. trans-pentaprenyltranstransferase (EC 2.5.1.-), encoded by g.241166.CDS.522 or g.241166.CDS.2159.
- all-trans-Hexaprenyl diphosphate + Isopentenyl diphosphate => all-trans-Heptaprenyl diphosphate + Diphosphate in the cytosol. trans-hexaprenyltranstransferase (EC 2.5.1.-), encoded by g.241166.CDS.522 or (unknown gene and g.241166.CDS.2159).
- all-trans-Heptaprenyl diphosphate + Isopentenyl diphosphate => all-trans-Octaprenyl diphosphate + Diphosphate in the cytosol. all-trans-Heptaprenyltransferase, encoded by g.241166.CDS.522.

Genes: g.241166.CDS.1093, g.241166.CDS.1904, g.241166.CDS.170, g.241166.CDS.522, g.241166.CDS.2159, g.241166.CDS.1689, g.241166.CDS.1302, g.241166.CDS.1429

Subsystem: Terpenoid backbone biosynthesis